Nucleotide salvage pathway in an organism or community that the file does not name
Subsystem of newOryzae (nachonase/corOryzae), a genome-scale metabolic model of an organism or community that the file does not name. It holds 10 reactions and 5 genes.

- adenosine → inosine + nh3 in the cytosol. Adenosine deaminase (EC 3.5.4.4), encoded by OAory_01080870 or OAory_01093750. Included by getModelFromHomology
- d-ribose 1-phosphate + hypoxanthine ⇌ inosine + phosphate in the cytosol. S-methyl-5-thioadenosine phosphorylase (EC 2.4.2.1), encoded by OAory_01110130. Included by getModelFromHomology
- phosphate + deoxyinosine ⇌ hypoxanthine + 2-deoxyribose 1-phosphate in the cytosol. S-methyl-5-thioadenosine phosphorylase (EC 2.4.2.1), encoded by OAory_01110130. Included by getModelFromHomology
- deoxyadenosine + phosphate ⇌ adenine + 2-deoxyribose 1-phosphate in the cytosol. S-methyl-5-thioadenosine phosphorylase (EC 2.4.2.1), encoded by OAory_01110130. Included by getModelFromHomology
- adenine → hypoxanthine + nh3 in the cytosol. Adenosine deaminase (EC 3.5.4.2), encoded by OAory_01093750. Included by getModelFromHomology
- deoxyguanosine + phosphate ⇌ guanine + 2-deoxyribose 1-phosphate in the cytosol. S-methyl-5-thioadenosine phosphorylase (EC 2.4.2.1), encoded by OAory_01110130. Included by getModelFromHomology
- guanosine + phosphate ⇌ d-ribose 1-phosphate + guanine in the cytosol. S-methyl-5-thioadenosine phosphorylase (EC 2.4.2.1), encoded by OAory_01110130. Included by getModelFromHomology
- d-ribose 1-phosphate + xanthine ⇌ phosphate + xanthosine in the cytosol. S-methyl-5-thioadenosine phosphorylase (EC 2.4.2.1), encoded by OAory_01110130. Included by getModelFromHomology
- guanosine → d-ribose + guanine in the cytosol. Purine nucleosidase (EC 3.2.2.1), encoded by OAory_01105270. Included by getModelFromHomology
- amp + itp ⇌ adp + idp in the mitochondria. Adenylate kinase (EC 2.7.4.3), encoded by OAory_01007510. Included by getModelFromHomology